filtered-Reactions.tbl (DriesClose/Validation-PaRMMoSaHN): mycolyl-arabinogalactan-peptidoglycan complex biosynthesis
Organism: an organism or community that the file does not name
3 reactions and 2 genes.

- UDP-glucose ⇌ UDP-galactose in the cytosol. UDPglucose 4-epimerase (EC 5.1.3.2), encoded by BCPNCO_07455 or BCPNCO_15130. MetaNetX MNXR105057.
- UDP-N-acetylglucosamine ⇌ UDP-N-acetyl-D-galactosamine in the cytosol. UDP-N-acetyl-D-glucosamine 4-epimerase (EC 5.1.3.2), encoded by BCPNCO_07455 or BCPNCO_15130. KEGG R00418; MetaNetX MNXR105027.
- dTDPglucose ⇌ dTDP-galactose in the cytosol. dTDPglucose 4-epimerase (EC 5.1.3.2), encoded by BCPNCO_07455 or BCPNCO_15130. KEGG R02984; MetaNetX MNXR107867.